Biosynthesis of secondary metabolites - Caldicellulosiruptor owensensis (part 1 of 2)
KEGG pathway cow01110
Organism: Caldicellulosiruptor owensensis (Prokaryotes > Bacteria > other Bacillota > Caldicellulosiruptor)
Projected from a reference pathway through KEGG orthologs, so not all of it need apply to this organism.
Class: Pathway map

[Valine/isoleucine biosynthesis, pyruvate => valine / 2-oxobutanoate => isoleucine (module M00019, complete in this genome)]
1) Pyruvate <=> (S)-2-Acetolactate. (S)-2-Acetolactate + CO2 <=> 2 Pyruvate (R00226, EC 2.2.1.6). Catalysed by acetolactate synthase I/II/III large subunit: Calow_0356, Calow_0543; acetolactate synthase I/III small subunit: Calow_0357.
2) (S)-2-Acetolactate <=> 3-Hydroxy-3-methyl-2-oxobutanoic acid (R05071, EC 1.1.1.86). Catalysed by ketol-acid reductoisomerase: Calow_0358.
3) 3-Hydroxy-3-methyl-2-oxobutanoic acid <=> (R)-2,3-Dihydroxy-3-methylbutanoate. (R)-2,3-Dihydroxy-3-methylbutanoate + NADP+ <=> 3-Hydroxy-3-methyl-2-oxobutanoic acid + NADPH + H+ (R04440, EC 1.1.1.86). Catalysed by ketol-acid reductoisomerase: Calow_0358.
  Alternative to steps 2-3: (S)-2-Acetolactate => (R)-2,3-Dihydroxy-3-methylbutanoate. (R)-2,3-Dihydroxy-3-methylbutanoate + NADP+ <=> (S)-2-Acetolactate + NADPH + H+ (R04439, EC 1.1.1.86). Catalysed by ketol-acid reductoisomerase: Calow_0358.
4) (R)-2,3-Dihydroxy-3-methylbutanoate <=> 3-Methyl-2-oxobutanoic acid. (R)-2,3-Dihydroxy-3-methylbutanoate <=> 3-Methyl-2-oxobutanoic acid + H2O (R04441, EC 4.2.1.9). Catalysed by dihydroxy-acid dehydratase: Calow_0542.
5) 3-Methyl-2-oxobutanoic acid <=> L-Valine. L-Valine + 2-Oxoglutarate <=> 3-Methyl-2-oxobutanoic acid + L-Glutamate (R01214, EC 2.6.1.42). Catalysed by branched-chain amino acid aminotransferase: Calow_0541.
6) New starting compound: 2-Oxobutanoate <=> (S)-2-Aceto-2-hydroxybutanoate. Pyruvate + 2-Oxobutanoate <=> (S)-2-Aceto-2-hydroxybutanoate + CO2 (R08648, EC 2.2.1.6). Catalysed by acetolactate synthase I/II/III large subunit: Calow_0356, Calow_0543; acetolactate synthase I/III small subunit: Calow_0357.
7) (S)-2-Aceto-2-hydroxybutanoate <=> (R)-3-Hydroxy-3-methyl-2-oxopentanoate (R05069, EC 1.1.1.86). Catalysed by ketol-acid reductoisomerase: Calow_0358.
8) (R)-3-Hydroxy-3-methyl-2-oxopentanoate <=> (R)-2,3-Dihydroxy-3-methylpentanoate. (R)-2,3-Dihydroxy-3-methylpentanoate + NADP+ <=> (R)-3-Hydroxy-3-methyl-2-oxopentanoate + NADPH + H+ (R05068, EC 1.1.1.86). Catalysed by ketol-acid reductoisomerase: Calow_0358.
9) (R)-2,3-Dihydroxy-3-methylpentanoate <=> (S)-3-Methyl-2-oxopentanoic acid. (R)-2,3-Dihydroxy-3-methylpentanoate <=> (S)-3-Methyl-2-oxopentanoic acid + H2O (R05070, EC 4.2.1.9). Catalysed by dihydroxy-acid dehydratase: Calow_0542.
10) (S)-3-Methyl-2-oxopentanoic acid <=> L-Isoleucine. L-Isoleucine + 2-Oxoglutarate <=> (S)-3-Methyl-2-oxopentanoic acid + L-Glutamate (R02199, EC 2.6.1.42). Catalysed by branched-chain amino acid aminotransferase: Calow_0541.

[Histidine biosynthesis, PRPP => histidine (module M00026, complete in this genome)]
1) 5-Phospho-alpha-D-ribose 1-diphosphate <=> 1-(5-Phospho-D-ribosyl)-ATP. 1-(5-Phospho-D-ribosyl)-ATP + Diphosphate <=> ATP + 5-Phospho-alpha-D-ribose 1-diphosphate (R01071, EC 2.4.2.17). Catalysed by ATP phosphoribosyltransferase: Calow_1258; ATP phosphoribosyltransferase regulatory subunit: Calow_1259.
2) 1-(5-Phospho-D-ribosyl)-ATP <=> Phosphoribosyl-AMP. 1-(5-Phospho-D-ribosyl)-ATP + H2O <=> Phosphoribosyl-AMP + Diphosphate (R04035, EC 3.6.1.31). Catalysed by phosphoribosyl-AMP cyclohydrolase / phosphoribosyl-ATP pyrophosphohydrolase: Calow_1251.
3) Phosphoribosyl-AMP <=> 5-(5-Phospho-D-ribosylaminoformimino)-1-(5-phosphoribosyl)-imidazole-4-carboxamide. Phosphoribosyl-AMP + H2O <=> 5-(5-Phospho-D-ribosylaminoformimino)-1-(5-phosphoribosyl)-imidazole-4-carboxamide (R04037, EC 3.5.4.19). Catalysed by phosphoribosyl-AMP cyclohydrolase / phosphoribosyl-ATP pyrophosphohydrolase: Calow_1251.
4) 5-(5-Phospho-D-ribosylaminoformimino)-1-(5-phosphoribosyl)-imidazole-4-carboxamide <=> N-(5'-Phospho-D-1'-ribulosylformimino)-5-amino-1-(5''-phospho-D-ribosyl)-4-imidazolecarboxamide (R04640, EC 5.3.1.16). Catalysed by phosphoribosylformimino-5-aminoimidazole carboxamide ribotide isomerase: Calow_1253.
5) N-(5'-Phospho-D-1'-ribulosylformimino)-5-amino-1-(5''-phospho-D-ribosyl)-4-imidazolecarboxamide <=> D-erythro-1-(Imidazol-4-yl)glycerol 3-phosphate. N-(5'-Phospho-D-1'-ribulosylformimino)-5-amino-1-(5''-phospho-D-ribosyl)-4-imidazolecarboxamide + L-Glutamine <=> D-erythro-1-(Imidazol-4-yl)glycerol 3-phosphate + 1-(5'-Phosphoribosyl)-5-amino-4-imidazolecarboxamide + L-Glutamate (R04558, EC 4.3.2.10). Catalysed by imidazole glycerol-phosphate synthase subunit HisF: Calow_1252; imidazole glycerol-phosphate synthase subunit HisH: Calow_1254.
6) D-erythro-1-(Imidazol-4-yl)glycerol 3-phosphate <=> 3-(Imidazol-4-yl)-2-oxopropyl phosphate. D-erythro-1-(Imidazol-4-yl)glycerol 3-phosphate <=> 3-(Imidazol-4-yl)-2-oxopropyl phosphate + H2O (R03457, EC 4.2.1.19). Catalysed by imidazoleglycerol-phosphate dehydratase: Calow_1255.
7) 3-(Imidazol-4-yl)-2-oxopropyl phosphate <=> L-Histidinol phosphate. L-Histidinol phosphate + 2-Oxoglutarate <=> 3-(Imidazol-4-yl)-2-oxopropyl phosphate + L-Glutamate (R03243, EC 2.6.1.9). Catalysed by histidinol-phosphate aminotransferase: Calow_0693, Calow_1256.
8) L-Histidinol phosphate <=> L-Histidinol. L-Histidinol phosphate + H2O <=> L-Histidinol + Orthophosphate (R03013, EC 3.1.3.15). Catalysed by histidinol-phosphatase (PHP family): Calow_1453.
9) L-Histidinol <=> L-Histidinal. L-Histidinol + NAD+ <=> L-Histidinal + NADH + H+ (R03012, EC 1.1.1.23). Catalysed by histidinol dehydrogenase: Calow_1257.
10) L-Histidinal <=> L-Histidine. L-Histidinal + H2O + NAD+ <=> L-Histidine + NADH + H+ (R01163, EC 1.1.1.23). Catalysed by histidinol dehydrogenase: Calow_1257.

[Lysine biosynthesis, DAP aminotransferase pathway, aspartate => lysine (module M00527, complete in this genome)]
1) L-Aspartate <=> 4-Phospho-L-aspartate. ATP + L-Aspartate <=> ADP + 4-Phospho-L-aspartate (R00480, EC 2.7.2.4). Catalysed by aspartate kinase: Calow_1685.
2) 4-Phospho-L-aspartate <=> L-Aspartate 4-semialdehyde. L-Aspartate 4-semialdehyde + Orthophosphate + NADP+ <=> 4-Phospho-L-aspartate + NADPH + H+ (R02291, EC 1.2.1.11). Catalysed by aspartate-semialdehyde dehydrogenase: Calow_0949.
3) L-Aspartate 4-semialdehyde <=> (2S,4S)-4-Hydroxy-2,3,4,5-tetrahydrodipicolinate. L-Aspartate 4-semialdehyde + Pyruvate <=> (2S,4S)-4-Hydroxy-2,3,4,5-tetrahydrodipicolinate + H2O (R10147, EC 4.3.3.7). Catalysed by 4-hydroxy-tetrahydrodipicolinate synthase: Calow_0948.
4) (2S,4S)-4-Hydroxy-2,3,4,5-tetrahydrodipicolinate <=> 2,3,4,5-Tetrahydrodipicolinate. 2,3,4,5-Tetrahydrodipicolinate + NAD+ + H2O <=> (2S,4S)-4-Hydroxy-2,3,4,5-tetrahydrodipicolinate + NADH + H+ (R04198, EC 1.17.1.8). Catalysed by 4-hydroxy-tetrahydrodipicolinate reductase: Calow_0947. Alternatively: 2,3,4,5-Tetrahydrodipicolinate + NADP+ + H2O <=> (2S,4S)-4-Hydroxy-2,3,4,5-tetrahydrodipicolinate + NADPH + H+ (R04199, EC 1.17.1.8). Catalysed by 4-hydroxy-tetrahydrodipicolinate reductase: Calow_0947.
5) 2,3,4,5-Tetrahydrodipicolinate <=> LL-2,6-Diaminoheptanedioate. LL-2,6-Diaminoheptanedioate + 2-Oxoglutarate <=> 2,3,4,5-Tetrahydrodipicolinate + L-Glutamate + H2O (R07613, EC 2.6.1.83). Catalysed by LL-diaminopimelate aminotransferase: Calow_0401.
6) LL-2,6-Diaminoheptanedioate <=> meso-2,6-Diaminoheptanedioate (R02735, EC 5.1.1.7). Catalysed by diaminopimelate epimerase: Calow_1808.
7) meso-2,6-Diaminoheptanedioate <=> L-Lysine. meso-2,6-Diaminoheptanedioate <=> L-Lysine + CO2 (R00451, EC 4.1.1.20). Catalysed by diaminopimelate decarboxylase: Calow_0636.

[Shikimate pathway, phosphoenolpyruvate + erythrose-4P => chorismate (module M00022, complete in this genome)]
1) Phosphoenolpyruvate + D-Erythrose 4-phosphate <=> 2-Dehydro-3-deoxy-D-arabino-heptonate 7-phosphate. Phosphoenolpyruvate + D-Erythrose 4-phosphate + H2O <=> 2-Dehydro-3-deoxy-D-arabino-heptonate 7-phosphate + Orthophosphate (R01826, EC 2.5.1.54). Catalysed by 3-deoxy-7-phosphoheptulonate synthase: Calow_0692.
2) 2-Dehydro-3-deoxy-D-arabino-heptonate 7-phosphate <=> 3-Dehydroquinate. 2-Dehydro-3-deoxy-D-arabino-heptonate 7-phosphate <=> 3-Dehydroquinate + Orthophosphate (R03083, EC 4.2.3.4). Catalysed by 3-dehydroquinate synthase: Calow_1142.
3) 3-Dehydroquinate <=> 3-Dehydroshikimate. 3-Dehydroquinate <=> 3-Dehydroshikimate + H2O (R03084, EC 4.2.1.10). Catalysed by 3-dehydroquinate dehydratase II: Calow_1438.
4) 3-Dehydroshikimate <=> Shikimate. Shikimate + NADP+ <=> 3-Dehydroshikimate + NADPH + H+ (R02413, EC 1.1.1.25). Catalysed by shikimate dehydrogenase: Calow_1605.
5) Shikimate <=> Shikimate 3-phosphate. ATP + Shikimate <=> ADP + Shikimate 3-phosphate (R02412, EC 2.7.1.71). Catalysed by shikimate kinase: Calow_1440.
6) Shikimate 3-phosphate <=> 5-O-(1-Carboxyvinyl)-3-phosphoshikimate. Phosphoenolpyruvate + Shikimate 3-phosphate <=> Orthophosphate + 5-O-(1-Carboxyvinyl)-3-phosphoshikimate (R03460, EC 2.5.1.19). Catalysed by 3-phosphoshikimate 1-carboxyvinyltransferase: Calow_0690.
7) 5-O-(1-Carboxyvinyl)-3-phosphoshikimate <=> Chorismate. 5-O-(1-Carboxyvinyl)-3-phosphoshikimate <=> Chorismate + Orthophosphate (R01714, EC 4.2.3.5). Catalysed by chorismate synthase: Calow_1070.

[Tryptophan biosynthesis, chorismate => tryptophan (module M00023, complete in this genome)]
1) Chorismate <=> Anthranilate. Chorismate + Ammonia <=> Anthranilate + Pyruvate + H2O (R00985, EC 4.1.3.27). Catalysed by anthranilate synthase component I: Calow_1436; anthranilate synthase component II: Calow_1435. Alternatively: Chorismate + L-Glutamine <=> Anthranilate + Pyruvate + L-Glutamate (R00986, EC 4.1.3.27). Catalysed by anthranilate synthase component I: Calow_1436; anthranilate synthase component II: Calow_1435.
2) Anthranilate <=> N-(5-Phospho-D-ribosyl)anthranilate. N-(5-Phospho-D-ribosyl)anthranilate + Diphosphate <=> Anthranilate + 5-Phospho-alpha-D-ribose 1-diphosphate (R01073, EC 2.4.2.18). Catalysed by anthranilate phosphoribosyltransferase: Calow_1434.
3) N-(5-Phospho-D-ribosyl)anthranilate <=> 1-(2-Carboxyphenylamino)-1-deoxy-D-ribulose 5-phosphate (R03509, EC 5.3.1.24). Catalysed by phosphoribosylanthranilate isomerase: Calow_1432.
4) 1-(2-Carboxyphenylamino)-1-deoxy-D-ribulose 5-phosphate <=> Indoleglycerol phosphate. 1-(2-Carboxyphenylamino)-1-deoxy-D-ribulose 5-phosphate <=> Indoleglycerol phosphate + CO2 + H2O (R03508, EC 4.1.1.48). Catalysed by indole-3-glycerol phosphate synthase: Calow_1433.
5) Indoleglycerol phosphate <=> L-Tryptophan. L-Serine + Indoleglycerol phosphate <=> L-Tryptophan + D-Glyceraldehyde 3-phosphate + H2O (R02722, EC 4.2.1.20). Catalysed by tryptophan synthase alpha chain: Calow_1430; tryptophan synthase beta chain: Calow_1431.

[Threonine biosynthesis, aspartate => homoserine => threonine (module M00018, complete in this genome)]
1) L-Aspartate <=> 4-Phospho-L-aspartate. Reaction R00480 (Calow_1685), as in step 1 of module M00527.
2) 4-Phospho-L-aspartate <=> L-Aspartate 4-semialdehyde. Reaction R02291 (Calow_0949), as in step 2 of module M00527.
3) L-Aspartate 4-semialdehyde <=> L-Homoserine. L-Homoserine + NAD+ <=> L-Aspartate 4-semialdehyde + NADH + H+ (R01773, EC 1.1.1.3). Catalysed by homoserine dehydrogenase: Calow_1683. Alternatively: L-Homoserine + NADP+ <=> L-Aspartate 4-semialdehyde + NADPH + H+ (R01775, EC 1.1.1.3). Catalysed by homoserine dehydrogenase: Calow_1683.
4) L-Homoserine <=> O-Phospho-L-homoserine. ATP + L-Homoserine <=> ADP + O-Phospho-L-homoserine (R01771, EC 2.7.1.39). Catalysed by homoserine kinase: Calow_1684.
5) O-Phospho-L-homoserine <=> L-Threonine. O-Phospho-L-homoserine + H2O <=> L-Threonine + Orthophosphate (R01466, EC 4.2.3.1). Catalysed by threonine synthase: Calow_0531.

[Leucine biosynthesis, 2-oxoisovalerate => 2-oxoisocaproate (module M00432, complete in this genome)]
1) 3-Methyl-2-oxobutanoic acid + Acetyl-CoA <=> alpha-Isopropylmalate. alpha-Isopropylmalate + CoA <=> Acetyl-CoA + 3-Methyl-2-oxobutanoic acid + H2O (R01213, EC 2.3.3.13). Catalysed by 2-isopropylmalate synthase: Calow_0359, Calow_0361.
2) alpha-Isopropylmalate <=> (2R,3S)-3-Isopropylmalate. alpha-Isopropylmalate <=> 2-Isopropylmaleate + H2O (R03968, EC 4.2.1.33). Catalysed by 3-isopropylmalate/(R)-2-methylmalate dehydratase large subunit: Calow_1787; 3-isopropylmalate/(R)-2-methylmalate dehydratase small subunit: Calow_1786. Then: (2R,3S)-3-Isopropylmalate <=> 2-Isopropylmaleate + H2O (R04001, EC 4.2.1.33). Catalysed by 3-isopropylmalate/(R)-2-methylmalate dehydratase large subunit: Calow_1787; 3-isopropylmalate/(R)-2-methylmalate dehydratase small subunit: Calow_1786.
3) (2R,3S)-3-Isopropylmalate => 4-Methyl-2-oxopentanoate. (2R,3S)-3-Isopropylmalate + NAD+ <=> (2S)-2-Isopropyl-3-oxosuccinate + NADH + H+ (R04426, EC 1.1.1.85). Catalysed by 3-isopropylmalate dehydrogenase: Calow_1785. Then: 4-Methyl-2-oxopentanoate + CO2 <=> (2S)-2-Isopropyl-3-oxosuccinate (R01652). Non-enzymatic.

[Cysteine biosynthesis, serine => cysteine (module M00021, complete in this genome)]
1) L-Serine <=> O-Acetyl-L-serine. L-Serine + Acetyl-CoA <=> O-Acetyl-L-serine + CoA (R00586, EC 2.3.1.30). Catalysed by serine O-acetyltransferase: Calow_1932.
2) O-Acetyl-L-serine + Hydrogen sulfide <=> L-Cysteine. O-Acetyl-L-serine + Hydrogen sulfide <=> L-Cysteine + Acetate (R00897, EC 2.5.1.47). Catalysed by cysteine synthase: Calow_1359.

[Riboflavin biosynthesis, plants and bacteria, GTP => riboflavin/FMN/FAD (module M00125, partly present)]
1) GTP <=> 2,5-Diamino-6-(5-phospho-D-ribosylamino)pyrimidin-4(3H)-one. GTP + 4 H2O <=> Formate + 2,5-Diamino-6-(5-phospho-D-ribosylamino)pyrimidin-4(3H)-one + 2 Orthophosphate (R00425, EC 3.5.4.25). Catalysed by 3,4-dihydroxy 2-butanone 4-phosphate synthase / GTP cyclohydrolase II: Calow_0426.
2) 2,5-Diamino-6-(5-phospho-D-ribosylamino)pyrimidin-4(3H)-one <=> 5-Amino-6-(5'-phosphoribosylamino)uracil. 2,5-Diamino-6-(5-phospho-D-ribosylamino)pyrimidin-4(3H)-one + H2O <=> 5-Amino-6-(5'-phosphoribosylamino)uracil + Ammonia (R03459, EC 3.5.4.26). Catalysed by diaminohydroxyphosphoribosylaminopyrimidine deaminase / 5-amino-6-(5-phosphoribosylamino)uracil reductase: Calow_0428.
3) 5-Amino-6-(5'-phosphoribosylamino)uracil <=> 5-Amino-6-(5'-phospho-D-ribitylamino)uracil. 5-Amino-6-(5'-phospho-D-ribitylamino)uracil + NADP+ <=> 5-Amino-6-(5'-phosphoribosylamino)uracil + NADPH + H+ (R03458, EC 1.1.1.193). Catalysed by diaminohydroxyphosphoribosylaminopyrimidine deaminase / 5-amino-6-(5-phosphoribosylamino)uracil reductase: Calow_0428.
4) 5-Amino-6-(5'-phospho-D-ribitylamino)uracil <=> 5-Amino-6-(1-D-ribitylamino)uracil. Reaction R07280. No gene is listed for this step.
5) New starting compound: D-Ribulose 5-phosphate <=> L-3,4-Dihydroxybutan-2-one 4-phosphate. D-Ribulose 5-phosphate <=> L-3,4-Dihydroxybutan-2-one 4-phosphate + Formate (R07281, EC 4.1.99.12). Catalysed by 3,4-dihydroxy 2-butanone 4-phosphate synthase / GTP cyclohydrolase II: Calow_0426.
6) 5-Amino-6-(1-D-ribitylamino)uracil + L-3,4-Dihydroxybutan-2-one 4-phosphate <=> 6,7-Dimethyl-8-(D-ribityl)lumazine. 5-Amino-6-(1-D-ribitylamino)uracil + L-3,4-Dihydroxybutan-2-one 4-phosphate <=> 6,7-Dimethyl-8-(D-ribityl)lumazine + 2 H2O + Orthophosphate (R04457, EC 2.5.1.78). Catalysed by 6,7-dimethyl-8-ribityllumazine synthase: Calow_0425.
7) 6,7-Dimethyl-8-(D-ribityl)lumazine <=> Riboflavin. 2 6,7-Dimethyl-8-(D-ribityl)lumazine <=> Riboflavin + 5-Amino-6-(1-D-ribitylamino)uracil (R00066, EC 2.5.1.9). Catalysed by riboflavin synthase: Calow_0427.
8) Riboflavin <=> FMN. ATP + Riboflavin <=> ADP + FMN (R00549, EC 2.7.1.26). Catalysed by riboflavin kinase / FMN adenylyltransferase: Calow_0872.
9) FMN <=> FAD. ATP + FMN <=> Diphosphate + FAD (R00161, EC 2.7.7.2). Catalysed by riboflavin kinase / FMN adenylyltransferase: Calow_0872.

[C5 isoprenoid biosynthesis, non-mevalonate pathway (module M00096, partly present)]
1) D-Glyceraldehyde 3-phosphate + Pyruvate <=> 1-Deoxy-D-xylulose 5-phosphate. Pyruvate + D-Glyceraldehyde 3-phosphate <=> 1-Deoxy-D-xylulose 5-phosphate + CO2 (R05636, EC 2.2.1.7). Catalysed by 1-deoxy-D-xylulose-5-phosphate synthase: Calow_1079.
2) 1-Deoxy-D-xylulose 5-phosphate <=> 2-C-Methyl-D-erythritol 4-phosphate. 2-C-Methyl-D-erythritol 4-phosphate + NADP+ <=> 1-Deoxy-D-xylulose 5-phosphate + NADPH + H+ (R05688, EC 1.1.1.267). Catalysed by 1-deoxy-D-xylulose-5-phosphate reductoisomerase: Calow_1555.
3) 2-C-Methyl-D-erythritol 4-phosphate <=> 4-(Cytidine 5'-diphospho)-2-C-methyl-D-erythritol. 2-C-Methyl-D-erythritol 4-phosphate + CTP <=> 4-(Cytidine 5'-diphospho)-2-C-methyl-D-erythritol + Diphosphate (R05633, EC 2.7.7.60). Catalysed by 2-C-methyl-D-erythritol 4-phosphate cytidylyltransferase: Calow_1297.
4) 4-(Cytidine 5'-diphospho)-2-C-methyl-D-erythritol <=> 2-Phospho-4-(cytidine 5'-diphospho)-2-C-methyl-D-erythritol. 4-(Cytidine 5'-diphospho)-2-C-methyl-D-erythritol + ATP <=> 2-Phospho-4-(cytidine 5'-diphospho)-2-C-methyl-D-erythritol + ADP (R05634, EC 2.7.1.148). Catalysed by 4-diphosphocytidyl-2-C-methyl-D-erythritol kinase: Calow_1313.
5) 2-Phospho-4-(cytidine 5'-diphospho)-2-C-methyl-D-erythritol <=> 2-C-Methyl-D-erythritol 2,4-cyclodiphosphate. 2-Phospho-4-(cytidine 5'-diphospho)-2-C-methyl-D-erythritol <=> 2-C-Methyl-D-erythritol 2,4-cyclodiphosphate + CMP (R05637, EC 4.6.1.12). Catalysed by 2-C-methyl-D-erythritol 2,4-cyclodiphosphate synthase: Calow_0950.
6) 2-C-Methyl-D-erythritol 2,4-cyclodiphosphate <=> 1-Hydroxy-2-methyl-2-butenyl 4-diphosphate. 2-C-Methyl-D-erythritol 2,4-cyclodiphosphate + 2 Reduced ferredoxin <=> 1-Hydroxy-2-methyl-2-butenyl 4-diphosphate + H2O + 2 Oxidized ferredoxin (R08689, EC 1.17.7.1). Catalysed by (E)-4-hydroxy-3-methylbut-2-enyl-diphosphate synthase: Calow_1553. Alternatively: 1-Hydroxy-2-methyl-2-butenyl 4-diphosphate + H2O + Oxidized flavodoxin <=> 2-C-Methyl-D-erythritol 2,4-cyclodiphosphate + Reduced flavodoxin (R10859, EC 1.17.7.3). Catalysed by (E)-4-hydroxy-3-methylbut-2-enyl-diphosphate synthase: Calow_1553.
7) 1-Hydroxy-2-methyl-2-butenyl 4-diphosphate <=> Isopentenyl diphosphate. Reaction R05884. No gene is listed for this step.
8) Isopentenyl diphosphate <=> Dimethylallyl diphosphate. Reaction R01123. No gene is listed for this step.

[Ornithine-ammonia cycle (module M00978, partly present)]
1) Ammonia <=> L-Glutamine. ATP + L-Glutamate + Ammonia <=> ADP + Orthophosphate + L-Glutamine (R00253, EC 6.3.1.2). Catalysed by glutamine synthetase: Calow_0519.
2) L-Glutamine <=> Carbamoyl phosphate. 2 ATP + L-Glutamine + HCO3- + H2O <=> 2 ADP + Orthophosphate + L-Glutamate + Carbamoyl phosphate (R00575, EC 6.3.5.5). Catalysed by carbamoyl-phosphate synthase large subunit: Calow_1166, Calow_1319; carbamoyl-phosphate synthase small subunit: Calow_1318.
3) Carbamoyl phosphate <=> L-Citrulline. Carbamoyl phosphate + L-Ornithine <=> Orthophosphate + L-Citrulline (R01398, EC 2.1.3.3). Catalysed by ornithine carbamoyltransferase: Calow_1320.
4) L-Citrulline <=> N-(L-Arginino)succinate. ATP + L-Citrulline + L-Aspartate <=> AMP + Diphosphate + N-(L-Arginino)succinate (R01954, EC 6.3.4.5). Catalysed by argininosuccinate synthase: Calow_1040.
5) N-(L-Arginino)succinate <=> L-Arginine. N-(L-Arginino)succinate <=> Fumarate + L-Arginine (R01086, EC 4.3.2.1). Catalysed by argininosuccinate lyase: Calow_1039.
6) L-Arginine <=> CO2 + Ammonia. Reaction R13308. No gene is listed for this step.

[Pantothenate biosynthesis, valine/L-aspartate => pantothenate (module M00119, partly present)]
1) L-Valine <=> 3-Methyl-2-oxobutanoic acid. Reaction R01214 (Calow_0541), as in step 5 of module M00019.
2) 3-Methyl-2-oxobutanoic acid <=> 2-Dehydropantoate. 5,10-Methylenetetrahydrofolate + 3-Methyl-2-oxobutanoic acid + H2O <=> Tetrahydrofolate + 2-Dehydropantoate (R01226, EC 2.1.2.11). Catalysed by 3-methyl-2-oxobutanoate hydroxymethyltransferase: Calow_1695.
3) 2-Dehydropantoate <=> (R)-Pantoate. Reaction R02472. No gene is listed for this step.
4) New starting compound: L-Aspartate <=> beta-Alanine. L-Aspartate <=> beta-Alanine + CO2 (R00489, EC 4.1.1.11). Catalysed by aspartate 1-decarboxylase: Calow_1693.
5) (R)-Pantoate + beta-Alanine <=> Pantothenate. ATP + (R)-Pantoate + beta-Alanine <=> AMP + Diphosphate + Pantothenate (R02473, EC 6.3.2.1). Catalysed by pantoate--beta-alanine ligase: Calow_1694.

[Phenylalanine biosynthesis, chorismate => phenylpyruvate => phenylalanine (module M00024, partly present)]
1) Chorismate <=> Prephenate (R01715, EC 5.4.99.5). Catalysed by chorismate mutase: Calow_1115; chorismate mutase: Calow_1682.
2) Prephenate <=> Phenylpyruvate. Prephenate <=> Phenylpyruvate + H2O + CO2 (R01373, EC 4.2.1.51). Catalysed by prephenate dehydratase: Calow_0718.
3) Phenylpyruvate <=> L-Phenylalanine. L-Phenylalanine + 2-Oxoglutarate <=> Phenylpyruvate + L-Glutamate (R00694, EC 2.6.1.1, 2.6.1.9). Catalysed by aspartate aminotransferase: Calow_0943; histidinol-phosphate aminotransferase: Calow_0693, Calow_1256.

[C10-C20 isoprenoid biosynthesis, bacteria (module M00364, partly present)]
1) Dimethylallyl diphosphate + Isopentenyl diphosphate <=> Geranyl diphosphate. Dimethylallyl diphosphate + Isopentenyl diphosphate <=> Diphosphate + Geranyl diphosphate (R01658, EC 2.5.1.1). Catalysed by geranylgeranyl diphosphate synthase, type II: Calow_0788.
2) Geranyl diphosphate + Isopentenyl diphosphate <=> trans,trans-Farnesyl diphosphate. Geranyl diphosphate + Isopentenyl diphosphate <=> Diphosphate + trans,trans-Farnesyl diphosphate (R02003, EC 2.5.1.10). Catalysed by geranylgeranyl diphosphate synthase, type II: Calow_0788.
3) trans,trans-Farnesyl diphosphate + Isopentenyl diphosphate <=> Geranylgeranyl diphosphate. trans,trans-Farnesyl diphosphate + Isopentenyl diphosphate <=> Diphosphate + Geranylgeranyl diphosphate (R02061, EC 2.5.1.29). Catalysed by geranylgeranyl diphosphate synthase, type II: Calow_0788.

[Trehalose biosynthesis, D-glucose-1P => trehalose (module M00565, partly present)]
1) D-Glucose 1-phosphate <=> ADP-glucose. ATP + D-Glucose 1-phosphate <=> Diphosphate + ADP-glucose (R00948, EC 2.7.7.27). Catalysed by glucose-1-phosphate adenylyltransferase: Calow_0411, Calow_0412.
2) ADP-glucose <=> Amylose. ADP-glucose + Amylose <=> ADP + Amylose (R02421, EC 2.4.1.21). Catalysed by starch synthase: Calow_0410.
3) Amylose <=> Starch (R02110, EC 2.4.1.18). Catalysed by 1,4-alpha-glucan branching enzyme: Calow_0413.
4) Starch <=> Maltodextrin. Reaction R11261. No gene is listed for this step.
5) Maltodextrin <=> 1-alpha-D-[(1->4)-alpha-D-Glucosyl](n-1)-alpha-D-glucopyranoside. Reaction R01824. No gene is listed for this step.
6) 1-alpha-D-[(1->4)-alpha-D-Glucosyl](n-1)-alpha-D-glucopyranoside <=> alpha,alpha-Trehalose. Reaction R11256. No gene is listed for this step.

[Further reactions]
  L-Glutamate <=> L-Glutamyl-tRNA(Glu). tRNA(Glu) + L-Glutamate + ATP <=> L-Glutamyl-tRNA(Glu) + Diphosphate + AMP (R05578, EC 6.1.1.17). Catalysed by glutamyl-tRNA synthetase: Calow_0749.
  Uroporphyrinogen III <=> Coproporphyrinogen III. Uroporphyrinogen III <=> Coproporphyrinogen III + 4 CO2 (R03197, EC 4.1.1.37). Catalysed by uroporphyrinogen decarboxylase: Calow_2149.
  Glycine <=> L-Serine. 5,10-Methylenetetrahydrofolate + Glycine + H2O <=> Tetrahydrofolate + L-Serine (R00945, EC 2.1.2.1). Catalysed by glycine hydroxymethyltransferase: Calow_0877.
  Hydroxypyruvate <=> D-Glycerate. D-Glycerate + NAD+ <=> Hydroxypyruvate + NADH + H+ (R01388, EC 1.1.1.26). Catalysed by glyoxylate reductase: Calow_2122.
  Glycine <=> Ammonia. Glycine + Tetrahydrofolate + NAD+ <=> 5,10-Methylenetetrahydrofolate + Ammonia + CO2 + NADH + H+ (R01221, EC 1.4.1.27). Catalysed by dihydrolipoyl dehydrogenase: Calow_0564.
  D-Fructose 6-phosphate <=> D-Mannose 6-phosphate. D-Mannose 6-phosphate <=> D-Fructose 6-phosphate (R00772, EC 5.3.1.8). Catalysed by glucose/mannose-6-phosphate isomerase: Calow_0495.
  D-Mannose 6-phosphate <=> D-Mannose 1-phosphate (R01818, EC 5.4.2.8). Catalysed by mannose-1-phosphate guanylyltransferase / phosphomannomutase: Calow_0169.
  D-Mannose 1-phosphate <=> GDP-mannose. GTP + D-Mannose 1-phosphate <=> Diphosphate + GDP-mannose (R00885, EC 2.7.7.13). Catalysed by mannose-1-phosphate guanylyltransferase: Calow_0251, Calow_1250; mannose-1-phosphate guanylyltransferase / phosphomannomutase: Calow_0169.
  Anthraniloyl-CoA <=> 2-Methylquinolin-4-ol. Anthraniloyl-CoA + 2 Malonyl-CoA <=> 2-Methylquinolin-4-ol + 3 CO2 + 3 CoA (R12049, EC 2.3.1.-). Catalysed by acyl carrier protein: Calow_0970.
  Indoleglycerol phosphate <=> Indole. Indoleglycerol phosphate <=> Indole + D-Glyceraldehyde 3-phosphate (R02340, EC 4.2.1.20). Catalysed by tryptophan synthase alpha chain: Calow_1430; tryptophan synthase beta chain: Calow_1431.
  L-Methionine <=> S-Adenosyl-L-methionine. Orthophosphate + Diphosphate + S-Adenosyl-L-methionine <=> ATP + L-Methionine + H2O (R00177, EC 2.5.1.6). Catalysed by S-adenosylmethionine synthetase: Calow_0547.
  Acetyl-CoA + Oxaloacetate <=> Citrate. Citrate + CoA <=> Acetyl-CoA + H2O + Oxaloacetate (R00351, EC 2.3.3.3). Catalysed by citrate (Re)-synthase: Calow_0374, Calow_1908.
  Citrate <=> cis-Aconitate. Citrate <=> cis-Aconitate + H2O (R01325, EC 4.2.1.3). Catalysed by aconitate hydratase A / 2-methylisocitrate dehydratase: Calow_0379.
